Cofactor and Prosthetic Group Biosynthesis in an organism or community that the file does not name (part 1 of 2)
Subsystem of bigg_universe (cdanielmachado/carveme), a genome-scale metabolic model of an organism or community that the file does not name. It holds 297 reactions.
The model file names no subsystems; reactions are grouped by the subsystem or pathway that their identifiers have in BiGG, VMH, KEGG or MetaCyc, so a group may be only a fragment of its pathway.

- 4-aminobenzoyl-glutamate + H2O <=> 4-Aminobenzoate + L-Glutamate in the cytosol. P-aminobenzoyl-glutamate hydrolase, no gene assigned.
- 4-amino-4-deoxychorismate <=> 4-Aminobenzoate + H+ + Pyruvate in the cytosol. 4-aminobenzoate synthase (EC 4.1.3.38), no gene assigned.
- 4-Aminobenzoate + 6-hydroxymethyl-dihydropterin pyrophosphate <=> Dihydropteroate + Diphosphate in the cytosol. Dihydropteroate synthase (EC 2.5.1.15), no gene assigned.
- ATP + Dihydropteroate + L-Glutamate <=> ADP + 7,8-Dihydrofolate + H+ + Phosphate in the cytosol. Dihydrofolate synthase (EC 6.3.2.12, 6.3.2.17), no gene assigned.
- 7,8-Dihydrofolate + H+ + NADPH <=> NADP+ + 5,6,7,8-Tetrahydrofolate in the cytosol. Dihydrofolate reductase (EC 1.5.1.3), no gene assigned.
- 3-Methyl-2-oxobutanoate + H2O + 5,10-Methylenetetrahydrofolate <=> 2-Dehydropantoate + 5,6,7,8-Tetrahydrofolate in the cytosol. 3-methyl-2-oxobutanoate hydroxymethyltransferase (EC 2.1.2.11), no gene assigned.
- 2-Dehydropantoate + H+ + NADPH <=> NADP+ + (R)-Pantoate in the cytosol. 2-dehydropantoate 2-reductase (EC 1.1.1.169), no gene assigned.
- Beta-Alanine + ATP + (R)-Pantoate <=> AMP + H+ + (R)-Pantothenate + Diphosphate in the cytosol. Pantothenate synthase (EC 6.3.2.1), no gene assigned.
- ATP + (R)-Pantothenate <=> D-4'-Phosphopantothenate + ADP + H+ in the cytosol. Pantothenate kinase (EC 2.7.1.33), no gene assigned.
- D-4'-Phosphopantothenate + CTP + L-Cysteine <=> N-((R)-4-Phosphopantothenoyl)-L-cysteine + CMP + H+ + Diphosphate in the cytosol. Phosphopantothenate-cysteine ligase (EC 6.3.2.5), no gene assigned.
- N-((R)-4-Phosphopantothenoyl)-L-cysteine + H+ <=> CO2 + Pantetheine 4'-phosphate in the cytosol. Phosphopantothenoylcysteine decarboxylase (EC 4.1.1.36), no gene assigned.
- ATP + H+ + Pantetheine 4'-phosphate <=> Dephospho-CoA + Diphosphate in the cytosol. Pantetheine-phosphate adenylyltransferase (EC 2.7.7.3), no gene assigned.
- ATP + Dephospho-CoA <=> ADP + CoA + H+ in the cytosol. Dephospho-CoA kinase (EC 2.7.1.24), no gene assigned.
- ATP + Dephospho-CoA <=> 2'-(5''-triphosphoribosyl)-3'-dephospho-CoA + Adenine in the cytosol. Triphosphoribosyl-dephospho-CoA synthase (EC 2.4.2.52), no gene assigned.
- 5'-Deoxyadenosine + H2O <=> 5'-deoxyribose + Adenine in the cytosol. 5'-deoxyadenosine nuclosidase, no gene assigned.
- ATP + Dihydropteroate + L-Glutamate <=> ADP + 7,8-Dihydrofolate + Phosphate in the cytosol. Dihydrofolate synthase (EC 6.3.2.12, 6.3.2.17), no gene assigned.
- 4-Aminobenzoate + 6-hydroxymethyl-dihydropterin pyrophosphate <=> Dihydropteroate + H+ + Diphosphate in the cytosol. Dihydropteroate synthase (EC 2.5.1.15), no gene assigned.
- D-Alanine + Pyridoxal 5'-phosphate <=> Pyridoxamine 5'-phosphate + Pyruvate in the cytosol. D-alanine transaminase, no gene assigned.
- L-Alanine + Pyridoxal 5'-phosphate <=> Pyridoxamine 5'-phosphate + Pyruvate in the cytosol. Alanine transaminase, no gene assigned.
- H2O + Pyridoxamine 5'-phosphate <=> Phosphate + Pyridoxamine in the cytosol. Hypothetical enyme (EC 3.1.3.74), no gene assigned.
- ATP + Pyridoxamine <=> ADP + H+ + Pyridoxamine 5'-phosphate in the cytosol. Pyridoxamine kinase (EC 2.7.1.35), no gene assigned.
- H2O + O2 + Pyridoxamine 5'-phosphate <=> Hydrogen peroxide + Ammonium + Pyridoxal 5'-phosphate in the cytosol. Pyridoxamine 5'-phosphate oxidase (EC 1.4.3.5), no gene assigned.
- Dihydroxyacetone phosphate + L-Glutamine + D-Ribulose 5-phosphate <=> L-Glutamate + 3 H2O + H+ + Phosphate + Pyridoxal 5'-phosphate in the cytosol. PDBL_3, no gene assigned.
- Adenosyl-cobyrinate-a-c-diamide + 4 ATP + 4 L-Glutamine + 4 H2O <=> Adenosylcobyric-acid + 4 ADP + 4 L-Glutamate + 4 H+ + 4 Phosphate in the cytosol. Adenosylcobyric acid synthase, no gene assigned.
- Adenosylcobyric-acid + D-1-Aminopropan-2-ol O-phosphate + ATP <=> Adenosyl cobinamide phosphate + ADP + H+ + Phosphate in the cytosol. Adenosyl cobinamide phosphate synthase, no gene assigned.
- Adenosyl cobinamide phosphate + GTP + H+ <=> Adenosine-GDP-cobinamide + Diphosphate in the cytosol. Adenosyl cobinamide phosphate guanyltransferase (EC 2.7.7.62), no gene assigned.
- N1-(5-Phospho-alpha-D-ribosyl)-5,6-dimethylbenzimidazole + Adenosine-GDP-cobinamide <=> Adenosylcobalamin-phosphate + GMP + H+ in the cytosol. Adenosylcobalamin phosphate synthase, no gene assigned.
- Adenosylcobalamin-phosphate [cytosol] + H2O [periplasm] <=> Adenosylcobalamin [cytosol] + Phosphate [periplasm]. Adenosylcobalamin phosphate phosphatase, no gene assigned.
- Adenosine-GDP-cobinamide + N1-(alpha-D-ribosyl)-5,6-dimethylbenzimidazole <=> Adenosylcobalamin + GMP + H+ in the cytosol. Adenosylcobalamin 5'-phosphate synthase (EC 2.7.8.26), no gene assigned.
- ATP + Cob(I)alamin + H+ <=> Adenosylcobalamin + Inorganic triphosphate in the cytosol. Cob(I)alamin adenosyltransferase (EC 2.5.1.17), no gene assigned.
- ATP + Cob(I)alamin + H2O <=> Adenosylcobalamin + Phosphate + Diphosphate in the cytosol. Cob(I)alamin adenosyltransferase (EC 2.5.1.17), no gene assigned.
- ATP + Cobinamide + H+ <=> Adenosyl cobinamide + Inorganic triphosphate in the cytosol. Cobinamide adenyltransferase (EC 2.5.1.17), no gene assigned.
- Adenosyl cobinamide + ATP <=> Adenosyl cobinamide phosphate + ADP + H+ in the cytosol. Adenosyl cobinamide kinase (EC 2.7.1.156), no gene assigned.
- ATP + Cobinamide + H2O <=> Adenosyl cobinamide + Phosphate + Diphosphate in the cytosol. Cobinamide adenyltransferase, no gene assigned.
- ATP + Cob-I-yrinate-a-c-diamide + H+ <=> Adenosyl-cobyrinate-a-c-diamide + Inorganic triphosphate in the cytosol. Cob I yrinate a c diamide adenosyltransferase 1, no gene assigned.
- ATP + Cob-I-yrinate-a-c-diamide + H2O <=> Adenosyl-cobyrinate-a-c-diamide + Phosphate + Diphosphate in the cytosol. Cob I yrinate a c diamide adenosyltransferase 2, no gene assigned.
- 2-Amino-4-hydroxy-6-(erythro-1,2,3-trihydroxypropyl)dihydropteridine triphosphate + H2O <=> Acetaldehyde + 6-carboxy-5,6,7,8-tetrahydropterin + H+ + Inorganic triphosphate in the cytosol. 6-carboxy-5,6,7,8-tetrahydropterin synthase (EC 4.1.2.50), no gene assigned.
- Cobalt-precorrin-5a + H2O <=> Acetaldehyde + Cobalt-precorrin-5b + H+ in the cytosol. Cobalt precorrin 5a deacetylation (EC 3.7.1.12), no gene assigned.
- S-Adenosyl-L-methionine + Cobalt-precorrin-5b <=> S-Adenosyl-L-homocysteine + Cobalt-precorrin 6 + H+ in the cytosol. Cobalt precorrin 5b methyltransferase (EC 2.1.1.195), no gene assigned.
- 2-Demethylmenaquinol 8 + S-Adenosyl-L-methionine <=> S-Adenosyl-L-homocysteine + H+ + Menaquinol 8 in the cytosol. S-adenosylmethione:2-demthylmenaquinole methyltransferase (menaquinone 8) (EC 2.1.1.163), no gene assigned.
- 2-Demethylmenaquinone 8 + S-Adenosyl-L-methionine <=> S-Adenosyl-L-homocysteine + H+ + Menaquinone 8 in the cytosol. S-adenosylmethione:2-demethylmenaquinone methyltransferase, no gene assigned.
- S-Adenosyl-L-methionine + Cobalt-precorrin 4 <=> S-Adenosyl-L-homocysteine + Cobalt-precorrin-5a + H+ in the cytosol. Cobalt precorrin 4 methyltransferase (EC 2.1.1.271), no gene assigned.
- S-Adenosyl-L-methionine + Cobalt-dihydro-precorrin 6 <=> S-Adenosyl-L-homocysteine + Cobalt-precorrin-7 + H+ in the cytosol. Cobalt precorrin 6b methyltransferase, no gene assigned.
- S-Adenosyl-L-methionine + Cobalt-precorrin-7 <=> S-Adenosyl-L-homocysteine + CO2 + Cobalt-precorrin-8x in the cytosol. Cobalt precorrin 7 methyltransferase decarboxylase, no gene assigned.
- S-Adenosyl-L-methionine + Cobalt-precorrin-2 <=> S-Adenosyl-L-homocysteine + Cobalt-precorrin 3 + H+ in the cytosol. Precorrin-2 C20-methyltransferase (EC 2.1.1.151), no gene assigned.
- S-Adenosyl-L-methionine + Cobalt-precorrin 3 <=> S-Adenosyl-L-homocysteine + Cobalt-precorrin 4 in the cytosol. Precorrin-3B C17-methyltransferase (EC 2.1.1.131), no gene assigned.
- 2-Octaprenyl-3-methyl-5-hydroxy-6-methoxy-1,4-benzoquinol + S-Adenosyl-L-methionine <=> S-Adenosyl-L-homocysteine + H+ + Ubiquinol-8 in the cytosol. 3-Dimethylubiquinonol 3-methyltransferase (EC 2.1.1.64), no gene assigned.
- S-Adenosyl-L-methionine + Malonyl CoA <=> S-Adenosyl-L-homocysteine + Malonyl-CoA methyl ester in the cytosol. Malonyl-CoA methyltransferase, no gene assigned.
- 2-Octaprenyl-6-hydroxyphenol + S-Adenosyl-L-methionine <=> 2-Octaprenyl-6-methoxyphenol + S-Adenosyl-L-homocysteine + H+ in the cytosol. 2-octaprenyl-6-hydroxyphenol methylase (EC 2.1.1.222), no gene assigned.
- 2-Octaprenyl-6-methoxyphenol + 0.5 O2 <=> 2-Octaprenyl-6-methoxy-1,4-benzoquinol in the cytosol. 2-octaprenyl-6-methoxyphenol hydroxylase, no gene assigned.
- 2-Octaprenyl-6-methoxy-1,4-benzoquinol + S-Adenosyl-L-methionine <=> 2-Octaprenyl-3-methyl-6-methoxy- 1,4-benzoquinol + S-Adenosyl-L-homocysteine + H+ in the cytosol. 2-Octaprenyl-6-methoxy-benzoquinol methylase (EC 2.1.1.201), no gene assigned.
- 2-Octaprenyl-3-methyl-6-methoxy- 1,4-benzoquinol + 0.5 O2 <=> 2-Octaprenyl-3-methyl-5-hydroxy-6-methoxy-1,4-benzoquinol in the cytosol. 2-Octaprenyl-3-methyl-6-methoxy-1,4-benzoquinol hydroxylase, no gene assigned.
- 2-Octaprenyl-3-methyl-6-methoxy- 1,4-benzoquinol + 2 ATP + 3 H2O + NAD+ <=> 2-Octaprenyl-3-methyl-5-hydroxy-6-methoxy-1,4-benzoquinol + 2 ADP + 3 H+ + NADH + 2 Phosphate in the cytosol. 2-Octaprenyl-3-methyl-6-methoxy-1,4-benzoquinol hydroxylase (anaerobic), no gene assigned.
- 2-Octaprenyl-3-methyl-6-methoxy- 1,4-benzoquinol + H+ + NADPH + O2 <=> 2-Octaprenyl-3-methyl-5-hydroxy-6-methoxy-1,4-benzoquinol + H2O + NADP+ in the cytosol. 2-Octaprenyl-3-methyl-6-methoxy-1,4-benzoquinol hydroxylase (NADPHl), no gene assigned.
- 2 S-Adenosyl-L-methionine + Uroporphyrinogen III <=> 2 S-Adenosyl-L-homocysteine + Dihydrosirohydrochlorin + H+ in the cytosol. Uroporphyrinogen methyltransferase (EC 2.1.1.107), no gene assigned.
- Co2+ + Dihydrosirohydrochlorin <=> Cobalt-precorrin-2 + 2 H+ in the cytosol. Sirohydrochlorin cobaltochelatase (EC 4.99.1.3), no gene assigned.
- Dihydrosirohydrochlorin + NAD+ <=> H+ + NADH + Sirohydrochlorin in the cytosol. Sirohydrochlorin dehydrogenase (NAD) (EC 1.3.1.76), no gene assigned.
- Fe2+ + Sirohydrochlorin <=> 3 H+ + Siroheme in the cytosol. Sirohydrochlorin ferrochelatase (EC 4.99.1.4), no gene assigned.
- Dihydrosirohydrochlorin + NAD+ <=> H+ + NADH + Sirohydrochlorin 2 in the cytosol. SHCHD3, no gene assigned.
- 2-Octaprenyl-6-methoxyphenol + 2 ATP + 3 H2O + NAD+ <=> 2-Octaprenyl-6-methoxy-1,4-benzoquinol + 2 ADP + 3 H+ + NADH + 2 Phosphate in the cytosol. 2-octaprenyl-6-methoxyphenol hydroxylase (anaerobic), no gene assigned.
- 2-Octaprenyl-6-methoxyphenol + H+ + NADPH + O2 <=> 2-Octaprenyl-6-methoxy-1,4-benzoquinol + H2O + NADP+ in the cytosol. 2-octaprenyl-6-methoxyphenol hydroxylase (NADPH), no gene assigned.
- H+ + Malonyl-[acyl-carrier protein] + Malonyl-CoA methyl ester <=> CO2 + CoA + 3-Oxo-glutaryl-[acyl-carrier protein] methyl ester in the cytosol. 3-Oxo-glutaryl-[ACP] methyl ester synthase, no gene assigned.
- H+ + NADPH + 3-Oxo-glutaryl-[acyl-carrier protein] methyl ester <=> 3-Hydroxyglutaryl-[acyl-carrier protein] methyl ester + NADP+ in the cytosol. 3-Oxo-glutaryl-[ACP] methyl ester reductase, no gene assigned.
- 3-Hydroxyglutaryl-[acyl-carrier protein] methyl ester <=> Enoylglutaryl-[acyl-carrier protein] methyl ester + H2O in the cytosol. 3-Oxo-glutaryl-[ACP] methyl ester dehydratase (EC 4.2.1.59), no gene assigned.
- Enoylglutaryl-[acyl-carrier protein] methyl ester + H+ + NADPH <=> Glutaryl-[acyl-carrier protein] methyl ester + NADP+ in the cytosol. Enoylglutaryl-[ACP] methyl ester reductase (EC 1.3.1.10), no gene assigned.
- Glutaryl-[acyl-carrier protein] methyl ester + H+ + Malonyl-[acyl-carrier protein] <=> Acyl carrier protein + CO2 + 3-Oxo-pimeloyl-[acyl-carrier protein] methyl ester in the cytosol. 3-Oxo-pimeloyl-[ACP] methyl ester synthase, no gene assigned.
- Apoprotein + CoA <=> Acyl carrier protein + H+ + Adenosine 3',5'-bisphosphate in the cytosol. Acyl-carrier protein synthase (EC 2.7.8.7), no gene assigned.
- L-Alanine + Pimeloyl-[acyl-carrier protein] <=> 8-Amino-7-oxononanoate + Acyl carrier protein + CO2 in the cytosol. 8-amino-7-oxononanoate synthase (EC 2.3.1.47), no gene assigned.
- 8-Amino-7-oxononanoate + S-Adenosyl-L-methionine <=> S-Adenosyl-4-methylthio-2-oxobutanoate + 7,8-Diaminononanoate in the cytosol. Adenosylmethionine-8-amino-7-oxononanoate transaminase (EC 2.6.1.62), no gene assigned.
- ATP + CO2 + 7,8-Diaminononanoate <=> ADP + Dethiobiotin + 3 H+ + Phosphate in the cytosol. Dethiobiotin synthase (EC 6.3.3.3), no gene assigned.
- L-Cysteine + Dethiobiotin <=> L-Alanine + Biotin + 2 H+ in the cytosol. Biotin synthase (ala-L producing), no gene assigned.
- L-Alanine + H+ + Pimeloyl-CoA <=> 8-Amino-7-oxononanoate + CO2 + CoA in the cytosol. 8-amino-7-oxononanoate synthase (EC 2.3.1.47), no gene assigned.
- L-Cysteine + IscS sulfur acceptor protein <=> L-Alanine + IscS with bound sulfur in the cytosol. ISC Cysteine desulfuration, no gene assigned.
- L-Cysteine + Fe2+ <=> L-Alanine + Oxidized ferredoxin in the cytosol. ISCS, no gene assigned.
- L-Cysteine + SufSE sulfur acceptor complex <=> L-Alanine + SufSE with bound sulfur in the cytosol. SUF Cysteine desulfuration, no gene assigned.
- ATP + L-Cysteine + 1-deoxy-D-xylulose 5-phosphate + L-Tyrosine <=> 4-Hydroxy-benzyl alcohol + 4-Methyl-5-(2-phosphoethyl)-thiazole + L-Alanine + AMP + CO2 + H2O + H+ + Diphosphate in the cytosol. Thiazole phosphate synthesis, no gene assigned.
- 4-Methyl-5-(2-hydroxyethyl)-thiazole + ATP <=> 4-Methyl-5-(2-phosphoethyl)-thiazole + ADP + H+ in the cytosol. Hydroxyethylthiazole kinase (EC 2.7.1.50), no gene assigned.
- ATP + Dehydroglycine + 1-deoxy-D-xylulose 5-phosphate + H+ + IscS with bound sulfur + NADPH <=> 4-Methyl-5-(2-phosphoethyl)-thiazole + AMP + CO2 + 2 H2O + IscS sulfur acceptor protein + NADP+ + Diphosphate in the cytosol. Thiazole phosphate synthesis, no gene assigned.
- 2-Methyl-4-amino-5-hydroxymethylpyrimidine diphosphate + 4-Methyl-5-(2-phosphoethyl)-thiazole + H+ <=> Diphosphate + Thiamin monophosphate in the cytosol. Thiamine-phosphate diphosphorylase (EC 2.5.1.3), no gene assigned.
- H2O + Thiamine diphosphate <=> H+ + Phosphate + Thiamin monophosphate in the cytosol. Thiamin pyrophosphatase (EC 3.6.1.-, 3.6.1.15), no gene assigned.
- ATP + Thiamin <=> ADP + H+ + Thiamin monophosphate in the cytosol. Thiamine kinase (EC 2.7.1.89), no gene assigned.
- ATP + Thiamin monophosphate <=> ADP + Thiamine diphosphate in the cytosol. Thiamine-phosphate kinase (EC 2.7.4.16), no gene assigned.
- 2-Oxoglutarate + H+ + Thiamine diphosphate <=> CO2 + Succinate semialdehyde-thiamin diphosphate anion in the cytosol. 2-oxoglutarate decarboxylase (EC 4.1.1.71), no gene assigned.
- Isochorismate + Succinate semialdehyde-thiamin diphosphate anion <=> 2-Succinyl-6-hydroxy-2,4-cyclohexadiene-1-carboxylate + Pyruvate + Thiamine diphosphate in the cytosol. 2-succinyl-6-hydroxy-2,4-cyclohexadiene 1-carboxylate synthase, no gene assigned.
- 2-succinyl-5-enolpyruvyl-6-hydroxy-3-cyclohexene-1-carboxylate <=> 2-Succinyl-6-hydroxy-2,4-cyclohexadiene-1-carboxylate + Pyruvate in the cytosol. 2-succinyl-6-hydroxy-2,4-cyclohexadiene 1-carboxylate synthase (EC 4.2.99.20), no gene assigned.
- 2-Succinyl-6-hydroxy-2,4-cyclohexadiene-1-carboxylate <=> H2O + O-Succinylbenzoate in the cytosol. O-succinylbenzoate-CoA synthase (EC 4.2.1.113), no gene assigned.
- ATP + CoA + O-Succinylbenzoate <=> AMP + Diphosphate + O-Succinylbenzoyl-CoA in the cytosol. O-succinylbenzoate-CoA ligase (EC 6.2.1.26), no gene assigned.
- H+ + O-Succinylbenzoyl-CoA <=> 1,4-dihydroxy-2-napthoyl-CoA + H2O in the cytosol. 1,4-dihydroxy-2-napthoyl-CoA synthase, no gene assigned.
- 1,4-dihydroxy-2-napthoyl-CoA + H2O <=> CoA + 1,4-Dihydroxy-2-naphthoate + H+ in the cytosol. 1,4-dihydroxy-2-napthoyl-CoA thioesterase, no gene assigned.
- 1,4-Dihydroxy-2-naphthoate + All-trans-Octaprenyl diphosphate <=> 2-Demethylmenaquinone 8 + CO2 + H+ + Diphosphate in the cytosol. 1,4-dihydroxy-2-naphthoate octaprenyltransferase, no gene assigned.
- 1,4-Dihydroxy-2-naphthoate + H+ + All-trans-Octaprenyl diphosphate <=> 2-Demethylmenaquinol 8 + CO2 + Diphosphate in the cytosol. 1,4-dihydroxy-2-naphthoate octaprenyltransferase (EC 2.5.1.74), no gene assigned.
- O-Succinylbenzoyl-CoA <=> CoA + 1,4-Dihydroxy-2-naphthoate in the cytosol. Naphthoate synthase (EC 4.1.3.36), no gene assigned.
- Chorismate <=> 4-Hydroxybenzoate + Pyruvate in the cytosol. Chorismate pyruvate lyase (EC 4.1.3.40), no gene assigned.
- 4-Hydroxybenzoate + All-trans-Octaprenyl diphosphate <=> 3-Octaprenyl-4-hydroxybenzoate + Diphosphate in the cytosol. Hydroxybenzoate octaprenyltransferase (EC 2.5.1.39), no gene assigned.
- 3-Octaprenyl-4-hydroxybenzoate + H+ <=> 2-Octaprenylphenol + CO2 in the cytosol. Octaprenyl-hydroxybenzoate decarboxylase (EC 4.1.1.98), no gene assigned.
- 2-Octaprenylphenol + 0.5 O2 <=> 2-Octaprenyl-6-hydroxyphenol in the cytosol. 2-Octaprenylphenol hydroxylase, no gene assigned.
- 2-Octaprenylphenol + 2 ATP + 3 H2O + NAD+ <=> 2-Octaprenyl-6-hydroxyphenol + 2 ADP + 3 H+ + NADH + 2 Phosphate in the cytosol. 2-Octaprenylphenol hydroxylase (anaerobic), no gene assigned.
- 2-Octaprenylphenol + H+ + NADPH + O2 <=> 2-Octaprenyl-6-hydroxyphenol + H2O + NADP+ in the cytosol. 2-Octaprenylphenol hydroxylase (NADPH), no gene assigned.
- Glyceraldehyde 3-phosphate + H+ + Pyruvate <=> CO2 + 1-deoxy-D-xylulose 5-phosphate in the cytosol. 1-deoxy-D-xylulose 5-phosphate synthase (EC 2.2.1.7), no gene assigned.
- 1-deoxy-D-xylulose 5-phosphate + H+ + NADPH <=> 2-C-methyl-D-erythritol 4-phosphate + NADP+ in the cytosol. 1-deoxy-D-xylulose reductoisomerase (EC 1.1.1.267), no gene assigned.
- 2-C-methyl-D-erythritol 4-phosphate + CTP + H+ <=> 4-(cytidine 5'-diphospho)-2-C-methyl-D-erythritol + Diphosphate in the cytosol. 2-C-methyl-D-erythritol 4-phosphate cytidylyltransferase (EC 2.7.7.60), no gene assigned.
- 4-(cytidine 5'-diphospho)-2-C-methyl-D-erythritol + ATP <=> 2-phospho-4-(cytidine 5'-diphospho)-2-C-methyl-D-erythritol + ADP + H+ in the cytosol. 4-(cytidine 5'-diphospho)-2-C-methyl-D-erythritol kinase (EC 2.7.1.148), no gene assigned.
- 2-phospho-4-(cytidine 5'-diphospho)-2-C-methyl-D-erythritol <=> 2-C-methyl-D-erythritol 2,4-cyclodiphosphate + CMP in the cytosol. 2-C-methyl-D-erythritol 2,4-cyclodiphosphate synthase (EC 4.6.1.12), no gene assigned.
- 2-C-methyl-D-erythritol 2,4-cyclodiphosphate + NADH <=> 1-hydroxy-2-methyl-2-(E)-butenyl 4-diphosphate + H2O + NAD+ in the cytosol. 2C-methyl-D-erythritol 2,4 cyclodiphosphate dehydratase, no gene assigned.
- 1-hydroxy-2-methyl-2-(E)-butenyl 4-diphosphate + H+ + NADH <=> Dimethylallyl diphosphate + H2O + NAD+ in the cytosol. 1-hydroxy-2-methyl-2-(E)-butenyl 4-diphosphate reductase (dmpp) (EC 1.17.1.2), no gene assigned.
- Dimethylallyl diphosphate + Isopentenyl diphosphate <=> Geranyl diphosphate + Diphosphate in the cytosol. Dimethylallyltranstransferase (EC 2.5.1.1), no gene assigned.
- Geranyl diphosphate + Isopentenyl diphosphate <=> Farnesyl diphosphate + Diphosphate in the cytosol. Geranyltranstransferase (EC 2.5.1.10), no gene assigned.
- Farnesyl diphosphate + H2O + Protoheme <=> Heme O C49H56FeN4O5 + Diphosphate in the cytosol. Heme O synthase (EC 2.5.1.-), no gene assigned.
- H2O + Heme O C49H56FeN4O5 <=> 4 H+ + Heme A C49H55FeN4O6 in the cytosol. Heme A synthase (EC 1.3), no gene assigned.
- Farnesyl diphosphate + 5 Isopentenyl diphosphate <=> All-trans-Octaprenyl diphosphate + 5 Diphosphate in the cytosol. Octaprenyl pyrophosphate synthase (EC 2.5.1.90), no gene assigned.
- Farnesyl diphosphate + 8 Isopentenyl diphosphate <=> 8 Diphosphate + Undecaprenyl diphosphate in the cytosol. Undecaprenyl diphosphate synthase (EC 2.5.1.31), no gene assigned.
- Isopentenyl diphosphate <=> Dimethylallyl diphosphate in the cytosol. Isopentenyl-diphosphate D-isomerase (EC 5.3.3.2), no gene assigned.
- 1-hydroxy-2-methyl-2-(E)-butenyl 4-diphosphate + H+ + NADH <=> H2O + Isopentenyl diphosphate + NAD+ in the cytosol. 1-hydroxy-2-methyl-2-(E)-butenyl 4-diphosphate reductase (ipdp) (EC 1.17.1.2), no gene assigned.
- 2-C-methyl-D-erythritol 2,4-cyclodiphosphate + 2 Flavodoxin reduced + H+ <=> 2 Flavodoxin semi oxidized + 1-hydroxy-2-methyl-2-(E)-butenyl 4-diphosphate + H2O in the cytosol. 2C-methyl-D-erythritol 2,4 cyclodiphosphate dehydratase, no gene assigned.
- ATP + 1-deoxy-D-xylulose <=> ADP + 1-deoxy-D-xylulose 5-phosphate + H+ in the cytosol. 1-Deoxy-D-xylulose kinase (EC 2.7.1), no gene assigned.
- 1-deoxy-D-xylulose 5-phosphate + NAD+ + O-Phospho-4-hydroxy-L-threonine <=> CO2 + 2 H2O + H+ + NADH + Pyridoxine 5'-phosphate + Phosphate in the cytosol. Pyridoxine 5'-phosphate synthase, no gene assigned.
- NAD+ + Pyridoxine 5'-phosphate <=> H+ + NADH + Pyridoxal 5'-phosphate in the cytosol. Pyridoxine 5'-phosphate oxidase (anaerboic, no gene assigned.
- Dihydroxyacetone phosphate + L-Glutamine + Alpha-D-Ribose 5-phosphate <=> L-Glutamate + 3 H2O + H+ + Phosphate + Pyridoxal 5'-phosphate in the cytosol. PDBL_4, no gene assigned.
- Chorismate + L-Glutamine <=> 4-amino-4-deoxychorismate + L-Glutamate in the cytosol. 4-amino-4-deoxychorismate synthase (EC 2.6.1.85), no gene assigned.
- Adenosyl cobyrinate diamide + 4 ATP + 4 L-Glutamine + 4 H2O <=> Adenosyl-cobyric acid + 4 ADP + 4 L-Glutamate + 4 H+ + 4 Phosphate in the cytosol. Adenosylcobyric acid synthase (glutamine-hydrolysing) (EC 6.3.5.10), no gene assigned.
- 2 ATP + Cobyrinate + 2 L-Glutamine + 2 H2O <=> 2 ADP + Cob-II-yrinate-a-c-diamide + 2 L-Glutamate + 2 H+ + 2 Phosphate in the cytosol. Cobyrinate amidation, no gene assigned.
- 2 Cob-II-yrinate-a-c-diamide + Reduced FMN <=> 2 Cob-I-yrinate-a-c-diamide + FMN C17H19N4O9P + 2 H+ in the cytosol. Cob II yrinate a c diamide reductase, no gene assigned.
- 2 Cob(II)yrinate a,c diamide + Reduced FMN <=> 2 Cob(I)yrinate a,c diamide + FMN C17H19N4O9P + 2 H+ in the cytosol. Cob(II)yrinic acid a,c-diamide reductase (fmn-dependent) (EC 1.16.8.1), no gene assigned.
- ATP + FMN C17H19N4O9P + H+ <=> FAD + Diphosphate in the cytosol. FMN adenylyltransferase (EC 2.7.7.2), no gene assigned.
- FMN C17H19N4O9P + H+ + NADH <=> Reduced FMN + NAD+ in the cytosol. FMN reductase (EC 1.5.1.-, 1.5.1.36, 1.5.1.39, 1.5.1.41, 1.5.1.42), no gene assigned.
- Reduced FMN + H+ + NADH + O2 <=> Barbiturate + 5,6-Dimethylbenzimidazole + D-Erythrose 4-phosphate + H2O + NAD+ in the cytosol. MNXR18583, no gene assigned.
- Riboflavin C17H20N4O6 <=> 5,6-Dimethylbenzimidazole in the cytosol. DMB synthase, no gene assigned.
- 5,6-Dimethylbenzimidazole + Nicotinate D-ribonucleotide <=> N1-(5-Phospho-alpha-D-ribosyl)-5,6-dimethylbenzimidazole + H+ + Nicotinate in the cytosol. Nicotinate-nucleotide dimethylbenzimidazole phosphoribosyltransferase (EC 2.4.2.21), no gene assigned.
- N1-(5-Phospho-alpha-D-ribosyl)-5,6-dimethylbenzimidazole + H2O <=> Phosphate + N1-(alpha-D-ribosyl)-5,6-dimethylbenzimidazole in the cytosol. Alpha-ribazole 5-phosphate phosphatase (EC 3.1.3.73), no gene assigned.
- ATP + H2O + Nicotinate + 5-Phospho-alpha-D-ribose 1-diphosphate <=> ADP + Nicotinate D-ribonucleotide + Phosphate + Diphosphate in the cytosol. Nicotinic acid mononucleotide pyrophosphorylase (EC 6.3.4.21), no gene assigned.
- H2O + NMN <=> Ammonium + Nicotinate D-ribonucleotide in the cytosol. Nicotinamide-nucleotide amidase (EC 3.5.1.42), no gene assigned.
- 2 H+ + 5-Phospho-alpha-D-ribose 1-diphosphate + Quinolinate <=> CO2 + Nicotinate D-ribonucleotide + Diphosphate in the cytosol. Nicotinate-nucleotide diphosphorylase (carboxylating) (EC 2.4.2.19), no gene assigned.
- H2O + Nicotinamide <=> Nicotinate + Ammonium in the cytosol. Nicotinamidase (EC 3.5.1.19), no gene assigned.
- D-Erythrose 4-phosphate + H2O + NAD+ <=> 4-Phospho-D-erythronate + 2 H+ + NADH in the cytosol. Erythrose 4-phosphate dehydrogenase (EC 1.2.1.72), no gene assigned.
- 4-Phospho-D-erythronate + NAD+ <=> H+ + NADH + 2-Oxo-3-hydroxy-4-phosphobutanoate in the cytosol. Erythronate 4-phosphate (4per) dehydrogenase (EC 1.1.1.290), no gene assigned.
- L-Glutamate + 2-Oxo-3-hydroxy-4-phosphobutanoate <=> 2-Oxoglutarate + O-Phospho-4-hydroxy-L-threonine in the cytosol. O-Phospho-4-hydroxy-L-threonine:2-oxoglutarate aminotransferase (EC 2.6.1.52), no gene assigned.
- 2-Oxoglutarate + H+ + Isochorismate <=> 2-succinyl-5-enolpyruvyl-6-hydroxy-3-cyclohexene-1-carboxylate + CO2 in the cytosol. 2-succinyl-5-enolpyruvyl-6-hydroxy-3-cyclohexene-1-carboxylate synthase (EC 2.2.1.9), no gene assigned.
- 4-Hydroxy-L-threonine + ATP <=> ADP + H+ + O-Phospho-4-hydroxy-L-threonine in the cytosol. 4-Hydroxy-L-threonine kinase (EC 2.7.1), no gene assigned.
- H2O + O-Phospho-4-hydroxy-L-threonine <=> 4-Hydroxy-L-threonine + Phosphate in the cytosol. 4-Hydroxy-L-threonine synthase (EC 4.2.3.1), no gene assigned.
- FMN C17H19N4O9P + H+ + NADPH <=> Reduced FMN + NADP+ in the cytosol. FMN reductase (EC 1.5.1.-, 1.5.1.38, 1.5.1.39), no gene assigned.
- ATP + Riboflavin C17H20N4O6 <=> ADP + FMN C17H19N4O9P + H+ in the cytosol. Riboflavin kinase (EC 2.7.1.26), no gene assigned.
- ATP + L-Cysteine + L-Glutamate <=> ADP + Gamma-L-Glutamyl-L-cysteine + H+ + Phosphate in the cytosol. Gamma-glutamylcysteine synthetase (EC 6.3.2.2), no gene assigned.